Organism: Saccharomyces cerevisiae S288C
Source: YMDB

Reactions of these enzymes among the pathway's metabolites:
1. PA(10:0/12:0) + Hydrogen Ion + Cytidine triphosphate => Pyrophosphate + CDP-DG(10:0/12:0); enzyme: Phosphatidate cytidylyltransferase (CDS1), Phosphatidate cytidylyltransferase, mitochondrial (TAM41)
2. CDP-DG(10:0/12:0) + Glycerol 3-phosphate => PGP(16:0/16:0) + Hydrogen Ion + Cytidine monophosphate; enzyme: CDP-diacylglycerol--glycerol-3-phosphate 3-phosphatidyltransferase (PGS1)
3. PGP(16:0/16:0) + water => phosphate + PG(16:0/16:0); enzyme: Phosphatidylglycerophosphatase GEP4, mitochondrial (GEP4)
4. PG(16:0/16:0) + CDP-DG(14:1(11Z)/24:1(9Z)) => Cytidine monophosphate + Hydrogen Ion + CL(10:0/12:0/14:1(11Z)/24:1(9Z)); enzyme: Cardiolipin synthase (CRD1)
5. CL(10:0/12:0/14:1(11Z)/24:1(9Z)) => 1-MLCL(0:0/16:0/16:0/16:0); enzyme: Cld1p (N1P9W4)
6. 2-MLCL(16:0/16:0/16:0/0:0) => CL(10:0/12:0/14:1(11Z)/24:1(9Z)); enzyme: Taz1p (N1NWI7)

Proteins:
Probable 1-acyl-sn-glycerol-3-phosphate acyltransferase (SLC1, YDL052C, P33333); Glycerol-3-phosphate O-acyltransferase 1 (GPT1, YBL011W, P32784); Glycerol-3-phosphate O-acyltransferase 2 (GPT2, YKR067W, P36148); Lysophospholipid acyltransferase (ALE1, YOR175C, Q08548); CDP-diacylglycerol--glycerol-3-phosphate 3-phosphatidyltransferase (PGS1, YCL004W, P25578); Phosphatidate cytidylyltransferase (CDS1, YBR029C, P38221); Cardiolipin synthase (CRD1, YDL142C, Q07560); Lipase 5 (TGL5, YOR081C, Q12043); Lipase 4 (TGL4, YKR089C, P36165); Phosphatidylglycerophosphatase GEP4, mitochondrial (GEP4, YHR100C, P38812); Taz1p (N1NWI7); Cld1p (N1P9W4); Mitochondrial distribution and morphology protein 35 (MDM35, YKL053C-A, O60200); Mitochondrial distribution and morphology protein 10 (MDM10, YAL010C, P18409); Maintenance of mitochondrial morphology protein 1 (MMM1, YLL006W, P41800); Mitochondrial distribution and morphology protein 34 (MDM34, YGL219C, P53083); Phosphatidate cytidylyltransferase, mitochondrial (TAM41, YGR046W, P53230); Protein UPS1, mitochondrial (UPS1, YLR193C, Q05776); Lysophosphatidic acid:oleoyl-CoA acyltransferase 1 (LOA1, YPR139C, Q06508); Mitochondrial distribution and morphology protein 12 (MDM12, YOL009C, Q92328)

Metabolites:
Coenzyme A; Glycerol 3-phosphate; Pyrophosphate; LPA(16:0/0:0); Cytidine triphosphate; Palmityl-CoA; Dihydroxyacetone phosphate; Cytidine monophosphate; NADPH; NADP; hexadec-2-enoyl-CoA; palmitoyl-CoA; hydron; water; phosphate; PA(16:0/16:1(9Z)); CL(10:0/12:0/14:1(11Z)/24:1(9Z)); 1-MLCL(0:0/16:0/16:0/16:0); 2-MLCL(16:0/16:0/16:0/0:0); CDP-DG(10:0/12:0); CDP-DG(14:1(11Z)/24:1(9Z)); PA(10:0/12:0); PGP(16:0/16:0); PG(16:0/16:0); Glycerone phosphate

Pathway: Cardiolipin Biosynthesis CL(10:0/12:0/14:1(11Z)/24:1(9Z)) (PW003762)